One subsystem of AGORA2 Enterococcus faecalis B2211, a genome-scale metabolic model of Enterococcus faecalis B2211, version 2.01: 22 reactions and 17 genes.

1. 4-amino-4-deoxychorismate synthase, EC 2.6.1.85
   chorismate + L-glutamine → 4-amino-4-deoxychorismate + L-glutamate  (cytosol)

2. 4-aminobenzoate synthase, EC 4.1.3.38
   4-amino-4-deoxychorismate → 4-Aminobenzoate + H+ + Pyruvate  (cytosol)

3. dihydropteroate synthase, EC 2.5.1.15
   2-Amino-4-hydroxy-6-hydroxymethyl-7,8-dihydropteridine + 4-Aminobenzoate → Dihydropteroate + H2O  (cytosol)
   Genes: SOC_RS18935

4. dihydrofolate synthase, EC 6.3.2.12
   ATP + Dihydropteroate + L-glutamate → ADP + 7,8-Dihydrofolate + H+ + phosphate  (cytosol)
   Genes: 1157385.3.2778_11_19.peg

5. dihydrofolate reductase, EC 1.5.1.3
   7,8-Dihydrofolate + NADP+ ⇌ Folate + NADPH  (cytosol)
   Genes: SOC_RS19230 or SOC_RS10955

6. Dihydrofolate Reductase, EC 1.5.1.3
   7,8-Dihydrofolate + H+ + NADPH ⇌ NADP+ + 5,6,7,8-Tetrahydrofolate  (cytosol)
   Genes: 1157385.3.1598_12.peg or 1157385.3.290_12.peg or 1157385.3.3210_12.peg

7. TetrahydrofolateL-glutamate gamma-ligase (ADP-forming), EC 6.3.2.17
   ATP + L-glutamate + 5,6,7,8-Tetrahydrofolate → ADP + H+ + phosphate + Tetrahydrofolyl-[Glu](2)  (cytosol)
   Genes: 1157385.3.2778_11_19.peg

8. Formate-Tetrahydrofolate Ligase, EC 6.3.2.17
   ATP + Formate + 5,6,7,8-Tetrahydrofolate → 10-Formyltetrahydrofolate + ADP + phosphate  (cytosol)
   Genes: SOC_RS11655

9. Folylpolyglutamate Synthetase (10Fthf), EC 6.3.2.17
   10-Formyltetrahydrofolate + ATP + 4 L-glutamate → 10-formyltetrahydrofolate-[Glu](5) + ADP + 3 H2O + H+ + phosphate  (cytosol)
   Genes: SOC_RS16980 and SOC_RS16980

10. Methenyltetrahydrofolate Cyclohydrolase, EC 3.5.4.9
   H2O + 5,10-Methenyltetrahydrofolate ⇌ 10-Formyltetrahydrofolate + H+  (cytosol)
   Genes: SOC_RS11655 or (SOC_RS07965 and SOC_RS07965)

11. dihydropteroate synthase, EC 2.5.1.15
   2-Amino-4-hydroxy-6-hydroxymethyl-7,8-dihydropteridine diphosphate + 4-Aminobenzoate → Dihydropteroate + Diphosphate  (cytosol)
   Genes: 1157385.3.3164.peg

12. alkaline phosphatase (Dihydroneopterin), EC 3.1.3.1
   7,8-dihydroneopterin 3-triphosphate(4-) + 3 H2O → Dihydroneopterin + 2 H+ + 3 phosphate  (cytosol)
   Genes: SOC_RS17595

13. dihydroneopterin aldolase, EC 4.1.2.25
   Dihydroneopterin → 2-Amino-4-hydroxy-6-hydroxymethyl-7,8-dihydropteridine + glycolaldehyde  (cytosol)
   Genes: 1157385.3.3168_7.peg

14. 2-amino-4-hydroxy-6-hydroxymethyldihydropteridine diphosphokinase, EC 2.7.6.3
   2-Amino-4-hydroxy-6-hydroxymethyl-7,8-dihydropteridine + ATP → 2-Amino-4-hydroxy-6-hydroxymethyl-7,8-dihydropteridine diphosphate + AMP + H+  (cytosol)
   Genes: 1157385.3.3167.peg

15. Meso-diaminopimelate D-dehydrogenase, EC 1.4.1.16
   meso-2,6-Diaminoheptanedioate + H2O + NADP+ ⇌ H+ + L-2-Amino-6-oxopimelate + NADPH + Ammonium  (cytosol)
   Genes: 1157385.3.1530.peg

16. 5-Formethyltetrahydrofolate Cyclo-Ligase, EC 6.3.3.2
   5-formyltetrahydrofolate(2-) + ATP → ADP + 5,10-Methenyltetrahydrofolate + phosphate  (cytosol)
   Genes: SOC_RS16285

17. Methylenetetrahydrofolate Dehydrogenase (NADP), EC 1.5.1.5
   5,10-Methylenetetrahydrofolate + NADP+ ⇌ 5,10-Methenyltetrahydrofolate + NADPH  (cytosol)
   Genes: SOC_RS07965 and SOC_RS07965

18. methylenetetrahydrofolate reductase NADPH2, EC 1.5.1.20
   5-Methyltetrahydrofolate + NADP+ ⇌ 2 H+ + 5,10-Methylenetetrahydrofolate + NADPH  (cytosol)

19. GTP 7, 8-8, 9-Dihydrolase, EC 3.5.4.16
   GTP + H2O → Formamidopyrimidine nucleoside triphosphate  (cytosol)
   Genes: SOC_RS18945

20. Formamidopyrimidine Nucleoside Triphosphate 7, 8-8, 9-Dihydrolase, EC 3.5.4.16
   Formamidopyrimidine nucleoside triphosphate + H2O → 2,5-Diaminopyrimidine nucleoside triphosphate + Formate + H+  (cytosol)
   Genes: SOC_RS18945

21. GTP 7, 8-8, 9-Dihydrolase, EC 3.5.4.16
   2,5-Diaminopyrimidine nucleoside triphosphate → 2,5-Diamino-6-(5-triphosphoryl-3,4-trihydroxy-2-oxopentyl)- amino-4-oxopyrimidine  (cytosol)
   Genes: SOC_RS18945

22. 2-Amino-4-Hydroxy-6- (Erythro-1, 2, 3-Trihydroxypropyl) Dihydropteridine Triphosphate 7, 8-8, 9-Dihydrolase, EC 3.5.4.16
   7,8-dihydroneopterin 3-triphosphate(4-) + H2O → 2,5-Diamino-6-(5-triphosphoryl-3,4-trihydroxy-2-oxopentyl)- amino-4-oxopyrimidine  (cytosol)
   Genes: SOC_RS18945

Genes: SOC_RS17595, 1157385.3.1530.peg, SOC_RS19230, SOC_RS10955, 1157385.3.1598_12.peg, 1157385.3.290_12.peg, 1157385.3.3210_12.peg, 1157385.3.2778_11_19.peg, 1157385.3.3168_7.peg, SOC_RS18935, 1157385.3.3164.peg, SOC_RS16980, SOC_RS16285, SOC_RS11655, 1157385.3.3167.peg, SOC_RS07965, SOC_RS18945

Subsystem: Folate metabolism